One subsystem of AGORA 1.03 Clostridium symbiosum WAL-14673, a genome-scale metabolic model of Clostridium symbiosum WAL-14673: 145 reactions and 195 genes (part 1 of 2).

1. 4-Hydroxyphenylpropionyl-CoA:4-Hydroxyphenyllactate CoA-transferase
   (R)-3-(4-Hydroxyphenyl)lactate + (R)-3-(4-Hydroxyphenyl)propionyl-CoA <-> (R)-3-(4-Hydroxyphenyl)lactyl-CoA + (R)-3-(4-Hydroxyphenyl)propionate  (cytosol)
   Genes: 742741.3.peg.3904

2. Transport of 4-Aminobutyrate  via Proton Symport, Reversible
   4-Aminobutanoate [extracellular space] + H+ [extracellular space] <-> 4-Aminobutanoate [cytosol] + H+ [cytosol]

3. Acetaldehyde Reversible Transport
   acetaldehyde [extracellular space] <-> acetaldehyde [cytosol]

4. Acetate Reversible Transport via Proton Symport
   acetate [extracellular space] + H+ [extracellular space] <-> acetate [cytosol] + H+ [cytosol]

5. Adenosylcobalamin transport via ABC system
   Adenosylcobalamin [extracellular space] + ATP [cytosol] + H2O [cytosol] -> Adenosylcobalamin [cytosol] + ADP [cytosol] + H+ [cytosol] + phosphate [cytosol]
   Genes: 742741.3.peg.2268 and 742741.3.peg.2270 and 742741.3.peg.2271 and 742741.3.peg.3836 and 742741.3.peg.3837

6. L-alanyl-L-aspartate transport via ABC system
   L-alanyl-L-aspartate [extracellular space] + ATP [cytosol] + H2O [cytosol] -> ADP [cytosol] + L-alanyl-L-aspartate [cytosol] + H+ [cytosol] + phosphate [cytosol]
   Genes: (742741.3.peg.1436 and 742741.3.peg.1437 and 742741.3.peg.1438 and 742741.3.peg.1439) or (742741.3.peg.1472 and 742741.3.peg.1473 and 742741.3.peg.1474 and 742741.3.peg.1475) or (742741.3.peg.1641 and 742741.3.peg.1643 and 742741.3.peg.1645) or (742741.3.peg.1655 and 742741.3.peg.1657 and 742741.3.peg.1659) or (742741.3.peg.2088 and 742741.3.peg.2092) or 742741.3.peg.3554 or (742741.3.peg.3770 and 742741.3.peg.3771 and 742741.3.peg.3772 and 742741.3.peg.3774) or (742741.3.peg.3840 and 742741.3.peg.3841 and 742741.3.peg.3845) or (742741.3.peg.889 and 742741.3.peg.890)

7. L-alanyl-L-glutamine transport via ABC system
   L-alanyl-L-glutamine [extracellular space] + ATP [cytosol] + H2O [cytosol] -> ADP [cytosol] + L-alanyl-L-glutamine [cytosol] + H+ [cytosol] + phosphate [cytosol]
   Genes: (742741.3.peg.1436 and 742741.3.peg.1437 and 742741.3.peg.1438 and 742741.3.peg.1439) or (742741.3.peg.1472 and 742741.3.peg.1473 and 742741.3.peg.1474 and 742741.3.peg.1475) or (742741.3.peg.1641 and 742741.3.peg.1643 and 742741.3.peg.1645) or (742741.3.peg.1655 and 742741.3.peg.1657 and 742741.3.peg.1659) or (742741.3.peg.2088 and 742741.3.peg.2092) or 742741.3.peg.3554 or (742741.3.peg.3770 and 742741.3.peg.3771 and 742741.3.peg.3772 and 742741.3.peg.3774) or (742741.3.peg.3840 and 742741.3.peg.3841 and 742741.3.peg.3845) or (742741.3.peg.889 and 742741.3.peg.890)

8. L-alanyl-L-glutamate transport via ABC system
   L-alanyl-L-glutamate [extracellular space] + ATP [cytosol] + H2O [cytosol] -> ADP [cytosol] + L-alanyl-L-glutamate [cytosol] + H+ [cytosol] + phosphate [cytosol]
   Genes: (742741.3.peg.1436 and 742741.3.peg.1437 and 742741.3.peg.1438 and 742741.3.peg.1439) or (742741.3.peg.1472 and 742741.3.peg.1473 and 742741.3.peg.1474 and 742741.3.peg.1475) or (742741.3.peg.1641 and 742741.3.peg.1643 and 742741.3.peg.1645) or (742741.3.peg.1655 and 742741.3.peg.1657 and 742741.3.peg.1659) or (742741.3.peg.2088 and 742741.3.peg.2092) or 742741.3.peg.3554 or (742741.3.peg.3770 and 742741.3.peg.3771 and 742741.3.peg.3772 and 742741.3.peg.3774) or (742741.3.peg.3840 and 742741.3.peg.3841 and 742741.3.peg.3845) or (742741.3.peg.889 and 742741.3.peg.890)

9. L-alanylglycine transport via ABC system
   L-alanylglycine [extracellular space] + ATP [cytosol] + H2O [cytosol] -> ADP [cytosol] + L-alanylglycine [cytosol] + H+ [cytosol] + phosphate [cytosol]
   Genes: (742741.3.peg.1436 and 742741.3.peg.1437 and 742741.3.peg.1438 and 742741.3.peg.1439) or (742741.3.peg.1472 and 742741.3.peg.1473 and 742741.3.peg.1474 and 742741.3.peg.1475) or (742741.3.peg.1641 and 742741.3.peg.1643 and 742741.3.peg.1645) or (742741.3.peg.1655 and 742741.3.peg.1657 and 742741.3.peg.1659) or (742741.3.peg.2088 and 742741.3.peg.2092) or 742741.3.peg.3554 or (742741.3.peg.3770 and 742741.3.peg.3771 and 742741.3.peg.3772 and 742741.3.peg.3774) or (742741.3.peg.3840 and 742741.3.peg.3841 and 742741.3.peg.3845) or (742741.3.peg.889 and 742741.3.peg.890)

10. L-alanyl-L-histidine transport via ABC system
   L-alanyl-L-histidine [extracellular space] + ATP [cytosol] + H2O [cytosol] -> ADP [cytosol] + L-alanyl-L-histidine [cytosol] + H+ [cytosol] + phosphate [cytosol]
   Genes: (742741.3.peg.1436 and 742741.3.peg.1437 and 742741.3.peg.1438 and 742741.3.peg.1439) or (742741.3.peg.1472 and 742741.3.peg.1473 and 742741.3.peg.1474 and 742741.3.peg.1475) or (742741.3.peg.1641 and 742741.3.peg.1643 and 742741.3.peg.1645) or (742741.3.peg.1655 and 742741.3.peg.1657 and 742741.3.peg.1659) or (742741.3.peg.2088 and 742741.3.peg.2092) or 742741.3.peg.3554 or (742741.3.peg.3770 and 742741.3.peg.3771 and 742741.3.peg.3772 and 742741.3.peg.3774) or (742741.3.peg.3840 and 742741.3.peg.3841 and 742741.3.peg.3845) or (742741.3.peg.889 and 742741.3.peg.890)

11. L-alanyl-L-leucine transport via ABC system
   L-alanyl-L-leucine [extracellular space] + ATP [cytosol] + H2O [cytosol] -> ADP [cytosol] + L-alanyl-L-leucine [cytosol] + H+ [cytosol] + phosphate [cytosol]
   Genes: (742741.3.peg.1436 and 742741.3.peg.1437 and 742741.3.peg.1438 and 742741.3.peg.1439) or (742741.3.peg.1472 and 742741.3.peg.1473 and 742741.3.peg.1474 and 742741.3.peg.1475) or (742741.3.peg.1641 and 742741.3.peg.1643 and 742741.3.peg.1645) or (742741.3.peg.1655 and 742741.3.peg.1657 and 742741.3.peg.1659) or (742741.3.peg.2088 and 742741.3.peg.2092) or 742741.3.peg.3554 or (742741.3.peg.3770 and 742741.3.peg.3771 and 742741.3.peg.3772 and 742741.3.peg.3774) or (742741.3.peg.3840 and 742741.3.peg.3841 and 742741.3.peg.3845) or (742741.3.peg.889 and 742741.3.peg.890)

12. L-alanyl-L-threonine transport via ABC system
   L-alanyl-L-threonine [extracellular space] + ATP [cytosol] + H2O [cytosol] -> ADP [cytosol] + L-alanyl-L-threonine [cytosol] + H+ [cytosol] + phosphate [cytosol]
   Genes: (742741.3.peg.1436 and 742741.3.peg.1437 and 742741.3.peg.1438 and 742741.3.peg.1439) or (742741.3.peg.1472 and 742741.3.peg.1473 and 742741.3.peg.1474 and 742741.3.peg.1475) or (742741.3.peg.1641 and 742741.3.peg.1643 and 742741.3.peg.1645) or (742741.3.peg.1655 and 742741.3.peg.1657 and 742741.3.peg.1659) or (742741.3.peg.2088 and 742741.3.peg.2092) or 742741.3.peg.3554 or (742741.3.peg.3770 and 742741.3.peg.3771 and 742741.3.peg.3772 and 742741.3.peg.3774) or (742741.3.peg.3840 and 742741.3.peg.3841 and 742741.3.peg.3845) or (742741.3.peg.889 and 742741.3.peg.890)

13. Alanine-Sodium symporter
   L-alanine [extracellular space] + Sodium [extracellular space] <-> L-alanine [cytosol] + Sodium [cytosol]
   Genes: 742741.3.peg.2107

14. Allatoin transport in via proton symport
   Allantoin [extracellular space] + H+ [extracellular space] <-> Allantoin [cytosol] + H+ [cytosol]
   Genes: 742741.3.peg.3794

15. arbutin transport via PEP:Pyr PTS
   Arbutin [extracellular space] + Phosphoenolpyruvate [cytosol] -> Arbutin 6-phosphate [cytosol] + pyruvate [cytosol]
   Genes: 742741.3.peg.1679 and 742741.3.peg.2728

16. Transport of Pyruvate Reversible via Proton Symport
   H+ [extracellular space] + pyruvate [extracellular space] <-> H+ [cytosol] + pyruvate [cytosol]

17. L-arabinose transport via ABC system, EC 3.6.3.17
   L-arabinose [extracellular space] + ATP [cytosol] + H2O [cytosol] -> ADP [cytosol] + L-arabinose [cytosol] + H+ [cytosol] + phosphate [cytosol]
   Genes: 742741.3.peg.2062 or 742741.3.peg.851

18. L arginine transport in via proton symport
   L-argininium(1+) [extracellular space] + H+ [extracellular space] -> L-argininium(1+) [cytosol] + H+ [cytosol]

19. Y+Lat2 Utilized Transport
   L-argininium(1+) [extracellular space] + Ornithine [cytosol] <-> L-argininium(1+) [cytosol] + Ornithine [extracellular space]
   Genes: 742741.3.peg.1256 or (742741.3.peg.1419 and 742741.3.peg.1421) or 742741.3.peg.1509 or 742741.3.peg.1945 or 742741.3.peg.288 or 742741.3.peg.2960 or 742741.3.peg.4002 or 742741.3.peg.586 or 742741.3.peg.60

20. arsenobetaine transport in via ABC system
   Arsenobetaine [extracellular space] + ATP [cytosol] + H2O [cytosol] -> ADP [cytosol] + Arsenobetaine [cytosol] + H+ [cytosol] + phosphate [cytosol]
   Genes: 742741.3.peg.3987

21. arsenobetaine transport in via proton symport
   Arsenobetaine [extracellular space] + H+ [extracellular space] <-> Arsenobetaine [cytosol] + H+ [cytosol]
   Genes: 742741.3.peg.1883 or 742741.3.peg.568 or (742741.3.peg.876 and 742741.3.peg.879)

22. L-asparagine reversible transport via proton symport
   L-asparagine [extracellular space] + H+ [extracellular space] <-> L-asparagine [cytosol] + H+ [cytosol]

23. L-aspartate reversible transport via proton symport
   L-aspartate(1-) [extracellular space] + H+ [extracellular space] <-> L-aspartate(1-) [cytosol] + H+ [cytosol]

24. Transport of (R)-3-hydroxybutanoate [extraorganism-cytosol](passive)
   (R)-3-hydroxybutyrate [extracellular space] <-> (R)-3-hydroxybutyrate [cytosol]
   Genes: 742741.3.peg.3311

25. Bile acid transport, cholate
   Cholate [extracellular space] + H+ [extracellular space] <-> Cholate [cytosol] + H+ [cytosol]

26. Bile acid transport, 7-Dehydrocholate
   3alpha,12alpha-Dihydroxy-7-oxo-5beta-cholanate [extracellular space] + H+ [extracellular space] <-> 3alpha,12alpha-Dihydroxy-7-oxo-5beta-cholanate [cytosol] + H+ [cytosol]

27. Biotin transport via ABC system
   ATP [cytosol] + Biotin [extracellular space] + H2O [cytosol] -> ADP [cytosol] + Biotin [cytosol] + H+ [cytosol] + phosphate [cytosol]
   Genes: 742741.3.peg.2187 or 742741.3.peg.3409 or 742741.3.peg.4563

28. Butyrate Transport via Proton Symport, Reversible
   butyrate [extracellular space] + H+ [extracellular space] <-> butyrate [cytosol] + H+ [cytosol]

29. calcium transport via ABC system, EC 3.6.3, 3.6.3.8
   ATP [cytosol] + calcium(2+) [extracellular space] + H2O [cytosol] -> ADP [cytosol] + calcium(2+) [cytosol] + H+ [cytosol] + phosphate [cytosol]

30. Cob(1)alamin transport via ABC system, EC 3.6.3.33
   ATP [cytosol] + Cob(I)alamin [extracellular space] + H2O [cytosol] -> ADP [cytosol] + Cob(I)alamin [cytosol] + H+ [cytosol] + phosphate [cytosol]
   Genes: 742741.3.peg.2268 and 742741.3.peg.2270 and 742741.3.peg.2271 and 742741.3.peg.3836 and 742741.3.peg.3837

31. Cob(II)alamin transport via ABC system
   ATP [cytosol] + Cob(II)alamin [extracellular space] + H2O [cytosol] -> ADP [cytosol] + Cob(II)alamin [cytosol] + H+ [cytosol] + phosphate [cytosol]
   Genes: 742741.3.peg.2268 and 742741.3.peg.2270 and 742741.3.peg.2271 and 742741.3.peg.3836 and 742741.3.peg.3837

32. cadmium transport out via ABC system, EC 3.6.3.3, 3.6.3.46
   ATP [cytosol] + Cadmium [cytosol] + H2O [cytosol] -> ADP [cytosol] + Cadmium [extracellular space] + H+ [cytosol] + phosphate [cytosol]
   Genes: 742741.3.peg.1432 or 742741.3.peg.2 or 742741.3.peg.4170 or 742741.3.peg.4409 or 742741.3.peg.449

33. cellobiose transport via PEPPyr PTS
   cellobiose [extracellular space] + Phosphoenolpyruvate [cytosol] -> 6-Phospho-beta-D-glucosyl-(1,4)-D-glucose [cytosol] + pyruvate [cytosol]
   Genes: 742741.3.peg.3883

34. L-cysteinylglycine transport via ABC system
   ATP [cytosol] + L-cysteinylglycine [extracellular space] + H2O [cytosol] -> ADP [cytosol] + L-cysteinylglycine [cytosol] + H+ [cytosol] + phosphate [cytosol]
   Genes: (742741.3.peg.1436 and 742741.3.peg.1437 and 742741.3.peg.1438 and 742741.3.peg.1439) or (742741.3.peg.1472 and 742741.3.peg.1473 and 742741.3.peg.1474 and 742741.3.peg.1475) or (742741.3.peg.1641 and 742741.3.peg.1643 and 742741.3.peg.1645) or (742741.3.peg.1655 and 742741.3.peg.1657 and 742741.3.peg.1659) or (742741.3.peg.2088 and 742741.3.peg.2092) or 742741.3.peg.3554 or (742741.3.peg.3770 and 742741.3.peg.3771 and 742741.3.peg.3772 and 742741.3.peg.3774) or (742741.3.peg.3840 and 742741.3.peg.3841 and 742741.3.peg.3845) or (742741.3.peg.889 and 742741.3.peg.890)

35. citrate-Mg transport in via proton symport
   Citrate-Mg [extracellular space] + H+ [extracellular space] -> Citrate-Mg [cytosol] + H+ [cytosol]
   Genes: 742741.3.peg.3064

36. CO2 Transporter via Diffusion
   CO2 [extracellular space] <-> CO2 [cytosol]

37. chromate transport out via proton antiport
   chromate [cytosol] + H+ [extracellular space] <-> chromate [extracellular space] + H+ [cytosol]
   Genes: (742741.3.peg.1102 and 742741.3.peg.1103) or 742741.3.peg.1375 or (742741.3.peg.3542 and 742741.3.peg.3543) or 742741.3.peg.4374

38. cytosine transport inout via proton symporter
   cytosine [extracellular space] + H+ [extracellular space] <-> cytosine [cytosol] + H+ [cytosol]
   Genes: 742741.3.peg.3794 or 742741.3.peg.606

39. Crotono-betaine ABC transport
   ATP [cytosol] + crotonobetaine [extracellular space] + H2O [cytosol] -> ADP [cytosol] + crotonobetaine [cytosol] + H+ [cytosol] + phosphate [cytosol]
   Genes: 742741.3.peg.3987

40. L-cysteine reversible transport via proton symport
   L-cysteine [extracellular space] + H+ [extracellular space] <-> L-cysteine [cytosol] + H+ [cytosol]

41. Cobalt transport via ABC system
   ATP [cytosol] + Co2+ [extracellular space] + H2O [cytosol] -> ADP [cytosol] + Co2+ [cytosol] + H+ [cytosol] + phosphate [cytosol]

42. M-diaminopimelic acid ABC transport
   meso-2,6-Diaminoheptanedioate [extracellular space] + ATP [cytosol] + H2O [cytosol] -> meso-2,6-Diaminoheptanedioate [cytosol] + ADP [cytosol] + H+ [cytosol] + phosphate [cytosol]

43. Dephospho-CoA transporter, irreversible
   Dephospho-CoA [extracellular space] + 2 H+ [extracellular space] -> Dephospho-CoA [cytosol] + 2 H+ [cytosol]

44. Deoxyribose transport via ABC system
   ATP [cytosol] + 2-deoxy-D-ribose [extracellular space] + H2O [cytosol] -> ADP [cytosol] + 2-deoxy-D-ribose [cytosol] + H+ [cytosol] + phosphate [cytosol]
   Genes: 742741.3.peg.1678 or (742741.3.peg.2587 and 742741.3.peg.2588 and 742741.3.peg.2590) or (742741.3.peg.2892 and 742741.3.peg.2893 and 742741.3.peg.2894 and 742741.3.peg.4618) or (742741.3.peg.2971 and 742741.3.peg.2972) or 742741.3.peg.3016 or (742741.3.peg.3994 and 742741.3.peg.3995) or (742741.3.peg.4218 and 742741.3.peg.4220) or (742741.3.peg.562 and 742741.3.peg.563 and 742741.3.peg.564) or (742741.3.peg.904 and 742741.3.peg.905) or (742741.3.peg.92 and 742741.3.peg.93) or (742741.3.peg.949 and 742741.3.peg.950)

45. D-Lactate Transport via Proton Symport
   H+ [extracellular space] + (R)-lactate [extracellular space] <-> H+ [cytosol] + (R)-lactate [cytosol]

46. Na+ lactate / malate H+ antiporter
   H+ [cytosol] + (R)-lactate [extracellular space] + (S)-malate(2-) [cytosol] + Sodium [extracellular space] <-> H+ [extracellular space] + (R)-lactate [cytosol] + (S)-malate(2-) [extracellular space] + Sodium [cytosol]
   Genes: 742741.3.peg.3319

47. malate-H+/na1[c]-lactate antiporter
   2 H+ [extracellular space] + (S)-lactate [cytosol] + (S)-malate(2-) [extracellular space] + Sodium [cytosol] <-> 2 H+ [cytosol] + (S)-lactate [extracellular space] + (S)-malate(2-) [cytosol] + Sodium [extracellular space]
   Genes: 742741.3.peg.3319

48. L-lactate reversible transport via proton symport irreversible
   H+ [extracellular space] + (S)-lactate [extracellular space] -> H+ [cytosol] + (S)-lactate [cytosol]

49. na1[c]/malate symporter
   (S)-malate(2-) [extracellular space] + Sodium [extracellular space] <-> (S)-malate(2-) [cytosol] + Sodium [cytosol]
   Genes: 742741.3.peg.3319

50. Ethanolamine transport in via proton symport
   etha [extracellular space] + H+ [extracellular space] -> Ethanolamine [cytosol] + H+ [cytosol]
   Genes: 742741.3.peg.2100

51. Ethanol Reversible Transport
   ethanol [extracellular space] <-> ethanol [cytosol]

52. iron (II) transport via ABC system
   ATP [cytosol] + Fe2+ [extracellular space] + H2O [cytosol] -> ADP [cytosol] + Fe2+ [cytosol] + H+ [cytosol] + phosphate [cytosol]
   Genes: 742741.3.peg.2256 or 742741.3.peg.2690 or 742741.3.peg.616 or (742741.3.peg.771 and 742741.3.peg.775)

53. iron (III) transport via ABC system, EC 3.6.3.30
   ATP [cytosol] + Fe3+ [extracellular space] + H2O [cytosol] -> ADP [cytosol] + Fe3+ [cytosol] + H+ [cytosol] + phosphate [cytosol]

54. formate transport in via proton symport
   Formate [extracellular space] + H+ [extracellular space] <-> Formate [cytosol] + H+ [cytosol]

55. D-fructose transport via PEP:Pyr PTS
   D-Fructose [extracellular space] + Phosphoenolpyruvate [cytosol] -> D-Fructose 1-phosphate [cytosol] + pyruvate [cytosol]
   Genes: 742741.3.peg.2728 and 742741.3.peg.2899

56. fumarate reversible transport via symport
   Fumarate [extracellular space] + H+ [extracellular space] <-> Fumarate [cytosol] + H+ [cytosol]
   Genes: (742741.3.peg.1515 and 742741.3.peg.2478) or 742741.3.peg.2450 or 742741.3.peg.2570 or 742741.3.peg.28 or 742741.3.peg.4359 or 742741.3.peg.4553 or 742741.3.peg.4604 or 742741.3.peg.49 or 742741.3.peg.686 or 742741.3.peg.871

57. D-galactose transport via ABC system, EC 3.6.3.17
   ATP [cytosol] + D-Galactose [extracellular space] + H2O [cytosol] -> ADP [cytosol] + D-Galactose [cytosol] + H+ [cytosol] + phosphate [cytosol]
   Genes: 742741.3.peg.2016 and 742741.3.peg.2017 and 742741.3.peg.2018 and 742741.3.peg.2019

58. gbbtn[c] ABC transport
   ATP [cytosol] + gamma-butyrobetaine [extracellular space] + H2O [cytosol] -> ADP [cytosol] + gamma-butyrobetaine [cytosol] + H+ [cytosol] + phosphate [cytosol]
   Genes: 742741.3.peg.3987

59. D-glucose transport via ABC system, EC 3.6.3.17
   ATP [cytosol] + D-glucose [extracellular space] + H2O [cytosol] -> ADP [cytosol] + D-glucose [cytosol] + H+ [cytosol] + phosphate [cytosol]
   Genes: 742741.3.peg.2062 or 742741.3.peg.851

60. D-glucose transport via PEP:Pyr PTS
   D-glucose [extracellular space] + Phosphoenolpyruvate [cytosol] -> D-Glucose 6-phosphate [cytosol] + pyruvate [cytosol]
   Genes: 742741.3.peg.4321

61. L-glutamine reversible transport via proton symport
   L-glutamine [extracellular space] + H+ [extracellular space] <-> L-glutamine [cytosol] + H+ [cytosol]

62. Glutarate transport via proton symport, reversible
   Glutarate [extracellular space] + H+ [extracellular space] <-> Glutarate [cytosol] + H+ [cytosol]

63. L-glutamate transport via ABC system, EC 3.6.3.21
   ATP [cytosol] + L-glutamate(1-) [extracellular space] + H2O [cytosol] -> ADP [cytosol] + L-glutamate(1-) [cytosol] + H+ [cytosol] + phosphate [cytosol]
   Genes: (742741.3.peg.2410 and 742741.3.peg.2411) or 742741.3.peg.2536

64. L-glutamate transport via proton symport, reversible
   L-glutamate(1-) [extracellular space] + H+ [extracellular space] <-> L-glutamate(1-) [cytosol] + H+ [cytosol]
   Genes: 742741.3.peg.183 or 742741.3.peg.2157

65. Glycyl-L-asparagine transport via ABC system
   ATP [cytosol] + Glycyl-L-asparagine [extracellular space] + H2O [cytosol] -> ADP [cytosol] + Glycyl-L-asparagine [cytosol] + H+ [cytosol] + phosphate [cytosol]
   Genes: (742741.3.peg.1436 and 742741.3.peg.1437 and 742741.3.peg.1438 and 742741.3.peg.1439) or (742741.3.peg.1472 and 742741.3.peg.1473 and 742741.3.peg.1474 and 742741.3.peg.1475) or (742741.3.peg.1641 and 742741.3.peg.1643 and 742741.3.peg.1645) or (742741.3.peg.1655 and 742741.3.peg.1657 and 742741.3.peg.1659) or (742741.3.peg.2088 and 742741.3.peg.2092) or 742741.3.peg.3554 or (742741.3.peg.3770 and 742741.3.peg.3771 and 742741.3.peg.3772 and 742741.3.peg.3774) or (742741.3.peg.3840 and 742741.3.peg.3841 and 742741.3.peg.3845) or (742741.3.peg.889 and 742741.3.peg.890)

66. Glycyl-L-aspartate transport via ABC system
   ATP [cytosol] + Glycyl-L-aspartate [extracellular space] + H2O [cytosol] -> ADP [cytosol] + Glycyl-L-aspartate [cytosol] + H+ [cytosol] + phosphate [cytosol]
   Genes: (742741.3.peg.1436 and 742741.3.peg.1437 and 742741.3.peg.1438 and 742741.3.peg.1439) or (742741.3.peg.1472 and 742741.3.peg.1473 and 742741.3.peg.1474 and 742741.3.peg.1475) or (742741.3.peg.1641 and 742741.3.peg.1643 and 742741.3.peg.1645) or (742741.3.peg.1655 and 742741.3.peg.1657 and 742741.3.peg.1659) or (742741.3.peg.2088 and 742741.3.peg.2092) or 742741.3.peg.3554 or (742741.3.peg.3770 and 742741.3.peg.3771 and 742741.3.peg.3772 and 742741.3.peg.3774) or (742741.3.peg.3840 and 742741.3.peg.3841 and 742741.3.peg.3845) or (742741.3.peg.889 and 742741.3.peg.890)

67. Glycine betaine transport via ABC system
   ATP [cytosol] + glycine betaine [extracellular space] + H2O [cytosol] -> ADP [cytosol] + glycine betaine [cytosol] + H+ [cytosol] + phosphate [cytosol]
   Genes: 742741.3.peg.3987 and 742741.3.peg.4120

68. Glycine betaine transport via proton symport, reversible
   glycine betaine [extracellular space] + H+ [extracellular space] <-> glycine betaine [cytosol] + H+ [cytosol]
   Genes: 742741.3.peg.1883 or 742741.3.peg.568 or (742741.3.peg.876 and 742741.3.peg.879)

69. sn-Glycerol 3-phosphate transport via ABC system, EC 3.6.3.20
   ATP [cytosol] + Glycerol 3-phosphate [extracellular space] + H2O [cytosol] -> ADP [cytosol] + Glycerol 3-phosphate [cytosol] + H+ [cytosol] + phosphate [cytosol]
   Genes: 742741.3.peg.1900

70. Gly-Cys ABC transporter
   ATP [cytosol] + Gly-Cys [extracellular space] + H2O [cytosol] -> ADP [cytosol] + Gly-Cys [cytosol] + H+ [cytosol] + phosphate [cytosol]
   Genes: (742741.3.peg.1436 and 742741.3.peg.1437 and 742741.3.peg.1438 and 742741.3.peg.1439) or (742741.3.peg.1472 and 742741.3.peg.1473 and 742741.3.peg.1474 and 742741.3.peg.1475) or (742741.3.peg.1641 and 742741.3.peg.1643 and 742741.3.peg.1645) or (742741.3.peg.1655 and 742741.3.peg.1657 and 742741.3.peg.1659) or (742741.3.peg.2088 and 742741.3.peg.2092) or 742741.3.peg.3554 or (742741.3.peg.3770 and 742741.3.peg.3771 and 742741.3.peg.3772 and 742741.3.peg.3774) or (742741.3.peg.3840 and 742741.3.peg.3841 and 742741.3.peg.3845) or (742741.3.peg.889 and 742741.3.peg.890)

Subsystem: Transport, extracellular